One subsystem of Generated by homology with MetaCyc database (JunGeng/Microbiota-D3), a genome-scale metabolic model of Akkermansia muciniphila: 10 reactions and 9 genes.

reaction | equation | compartment | EC | gene rule | PMID
cob(I)alamin-dependent methionine synthase | 5-METHYL-THF-GLU-N + L-homocysteine → L-methionine + H4PteGlun | system | 2.1.1.13 | WP_012420988.1 | -
serine hydroxymethyltransferase;5,10-methylenetetrahydrofolate:glycine hydroxymethyltransferase | L-serine + H4PteGlun ⇌ glycine + (-)CH2H4folate + H2O | system | 2.1.2.1 | rpiB [WP_099421501.1] | -
gcv system;glycine decarboxylase;glycine cleavage complex | glycine + NAD+ + H4PteGlun ⇌ ammonium + CO2 + (-)CH2H4folate + NADH | system | - | WP_012419499.1 or WP_012419501.1 | -
5,10-methylenetetrahydrofolate reductase;methylene tetrahydrofolate reductase | (-)CH2H4folate + NADH + H+ → 5-METHYL-THF-GLU-N + NAD+ | system | 1.5.1.20 | metF [WP_012420096.1] | -
dTMP synthase;thymidylate synthase;5,10-methylenetetrahydrofolate:dUMP C-methyltransferase | dUMP + (-)CH2H4folate → DIHYDROFOLATE-GLU-N + dTMP | system | 2.1.1.45 | WP_012421056.1 | -
dihydrofolate reductase | DIHYDROFOLATE-GLU-N + NADPH + H+ → NADP+ + H4PteGlun | system | 1.5.1.3 | WP_012421055.1 | -
formate--tetrahydrofolate ligase;formate:tetrahydrofolate ligase;formyltetrahydrofolate synthetase;formate:tetrahydropteroylpolyglutamate ligase;formate-tetrahydrofolate ligase | ATP + formate + H4PteGlun ⇌ ADP + FORMYL-THF-GLU-N + phosphate | system | 6.3.4.3 | WP_042449223.1 | -
methenyl tetrahydrofolate cyclohydrolase;methenyltetrahydrofolate cyclohydrolase;5,10-methenyltetrahydrofolate 5-hydrolase (decyclizing);5,10-methenyl-tetrahydropteroyl-[gamma-Glu] 5-hydrolase (decyclizing) | 5-10-METHENYL-THF-GLU-N + H2O ⇌ FORMYL-THF-GLU-N + H+ | system | 3.5.4.9 | WP_012420676.1 | -
NADP-dependent methylene tetrahydrofolate dehydrogenase;NADP+-dependent methylenetetrahydrofolate dehydrogenase;NADP-dependent methylenetetrahydrofolate dehydrogenase;5,10-methylenetetrahydrofolate:NADP+ oxidoreductase | (-)CH2H4folate + NADP+ ⇌ 5-10-METHENYL-THF-GLU-N + NADPH | system | 1.5.1.5 | WP_012420676.1 | -
5,10-methenyltetrahydrofolate hydrolase | 5-10-METHENYL-THF-GLU-N + H2O → N5-Formyl-THF-Glu-N + H+ | system | - | rpiB [WP_099421501.1] | -

Subsystem: folate transformations II